Lactobacillus parabrevis ATCC 53295 (Tjmoutinho/Lactobacillus): Atrazine degradation
Organism: Levilactobacillus parabrevis ATCC 53295
4 reactions and 3 genes.
The model file names no subsystems; reactions are grouped by the subsystem or pathway that their identifiers have in BiGG, VMH, KEGG or MetaCyc, so a group may be only a fragment of its pathway.

reaction | equation | compartment | EC | gene rule | PMID
rxn04779_c: rxn04779 | H2O + H+ + Cyromazine ⇌ NH3 + N-Cyclopropylammeline | cytosol | 3.5.4.- | 1267003_._3_._peg_._1653 | -
rxn04780_c: rxn04780 | H2O + H+ + N-Cyclopropylammeline ⇌ NH3 + N-Cyclopropylammelide | cytosol | 3.5.4.- | 1267003_._3_._peg_._1653 | -
rxn04781_c: rxn04781 | H2O + H+ + N-Cyclopropylammelide ⇌ Cyanuric acid + Cyclopropylamine | cytosol | 3.5.4.- | 1267003_._3_._peg_._1653 | -
rxn03849_c: biuret amidohydrolase | H2O + Biuret ⇌ NH3 + Allophanate | cytosol | 3.5.1.84 | 1267003_._3_._peg_._1119 or 1267003_._3_._peg_._1668 | -